One subsystem of iCTH775 (maranasgroup/iCTH669), a genome-scale metabolic model of an organism or community that the file does not name: 5 reactions and 12 genes.
The model file names no subsystems; reactions are grouped by the subsystem or pathway that their identifiers have in BiGG, VMH, KEGG or MetaCyc, so a group may be only a fragment of its pathway.

1. Propionyladenylate:CoA propionyltransferase, EC 6.2.1.1, 6.2.1.17
   CoA_c + Propionyladenylate <=> AMP_c + H plus c + Propionyl CoA c  (cytosol)
   Genes: CLO1313_RS08515_CDS_1

2. Propionyl-CoA carboxylase, EC 6.4.1.3
   ATP_c + CO2_c + H2O_c + Propionyl CoA c => ADP_c + 2 H plus c + D methylmalonyl CoA c + Phosphate_c  (cytosol)
   Genes: CLO1313_RS07700_CDS_1

3. 2 HydroxybutyrateNAD oxidoreductase, EC 1.1.1.27
   2 Hydroxybutyrate c + NAD_c => 2 Oxobutyrate c + H plus c + NADH_c  (cytosol)
   Genes: CLO1313_RS05890_CDS_1 or CLO1313_RS09495_CDS_1

4. 2-oxobutanoate:ferredoxin 2-oxidoreductase (CoA-propanoylating), EC 1.2.7.1, 1.2.7.2
   2 Oxobutyrate c + CoA_c + 2 Oxidizedferredoxin_c => CO2_c + 2 Reducedferredoxin_c + H plus c + Propionyl CoA c  (cytosol)
   Genes: CLO1313_RS00125_CDS_1 or CLO1313_RS01945_CDS_1 or CLO1313_RS00130_CDS_1 or CLO1313_RS01950_CDS_1 or CLO1313_RS00120_CDS_1 or CLO1313_RS00115_CDS_1 or (CLO1313_RS01940_CDS_1 and CLO1313_RS01935_CDS_1)

5. propane-1,2-diol hydro-lyase, EC 4.2.1.28
   R 1 2 Propanediol c => H2O_c + Propanal_c  (cytosol)

Subsystem: Propanoate metabolism